AGORA2 Acinetobacter baumannii ABNIH1: Transport, periplasmatic (part 1 of 2)
Organism: Acinetobacter baumannii ABNIH1
302 reactions.

reaction | equation | compartment | EC | gene rule | PMID
4-Aminobutanoate diffusion extracellular to periplasm | 4-Aminobutanoate [extracellular space] <=> 4-Aminobutanoate [periplasm] | several | - | - | -
Transport of 4-Aminobutyrate  via Proton Symport, Reversible, periplasmatic | 4-Aminobutanoate [periplasm] + H+ [periplasm] <=> 4-Aminobutanoate [cytosol] + H+ [cytosol] | several | - | - | -
4-hydroxyphenylacetate diffusion extracellular to periplasm | 4-hydroxyphenylacetate [extracellular space] <=> 4-hydroxyphenylacetate [periplasm] | several | - | - | -
hydroxyphenylacetate transport in via proton symporter, periplasmatic | 4-hydroxyphenylacetate [periplasm] + H+ [periplasm] <=> 4-hydroxyphenylacetate [cytosol] + H+ [cytosol] | several | - | - | -
7-Aminoclonazepam diffusion extracellular to periplasm | 7-Aminoclonazepam [extracellular space] <=> 7-Aminoclonazepam [periplasm] | several | - | - | -
7-Aminoclonazepam transport, reversible, hypothetical reaction, periplasmatic | 7-Aminoclonazepam [periplasm] <=> 7-Aminoclonazepam [cytosol] | several | - | - | -
acetoacetate diffusion extracellular to periplasm | Acetoacetate [extracellular space] <=> Acetoacetate [periplasm] | several | - | - | -
Acetoacetate Transport via Proton Symport, periplasmatic | Acetoacetate [periplasm] + H+ [periplasm] <=> Acetoacetate [cytosol] + H+ [cytosol] | several | - | - | -
acetaldehyde diffusion extracellular to periplasm | Acetaldehyde [extracellular space] <=> Acetaldehyde [periplasm] | several | - | - | -
Acetaldehyde Reversible Transport, periplasmatic | Acetaldehyde [periplasm] <=> Acetaldehyde [cytosol] | several | - | - | -
N-acetyl-D-glucosamine diffusion extracellular to periplasm | N-acetyl-D-glucosamine [extracellular space] <=> N-acetyl-D-glucosamine [periplasm] | several | - | - | -
N-Acetyl-D-glucosamine transport via PEP:Pyr PTS, periplasmatic | N-acetyl-D-glucosamine [periplasm] + Phosphoenolpyruvate [cytosol] => N-acetyl-D-glucosamine 6-phosphate(2-) [cytosol] + Pyruvate [cytosol] | several | - | - | -
acetate diffusion extracellular to periplasm | Acetate [extracellular space] <=> Acetate [periplasm] | several | - | - | -
acetate transporter, periplasmatic | Acetate [periplasm] <=> Acetate [cytosol] | several | - | - | -
Adenine diffusion extracellular to periplasm | Adenine [extracellular space] <=> Adenine [periplasm] | several | - | - | -
Adenosylcobalamin diffusion extracellular to periplasm | Adenosylcobalamin [extracellular space] <=> Adenosylcobalamin [periplasm] | several | - | - | -
Adenosylcobalamin transport via ABC system, periplasmatic | Adenosylcobalamin [periplasm] + ATP [cytosol] + H2O [cytosol] => Adenosylcobalamin [cytosol] + ADP [cytosol] + H+ [cytosol] + phosphate [cytosol] | several | - | - | -
2-Oxoglutarate diffusion extracellular to periplasm | 2-Oxoglutarate [extracellular space] <=> 2-Oxoglutarate [periplasm] | several | - | - | -
2-oxoglutarate reversible transport via symport, periplasmatic | 2-Oxoglutarate [periplasm] + H+ [periplasm] <=> 2-Oxoglutarate [cytosol] + H+ [cytosol] | several | - | - | -
L-alanyl-L-aspartate diffusion extracellular to periplasm | L-alanyl-L-aspartate [extracellular space] <=> L-alanyl-L-aspartate [periplasm] | several | - | - | -
L-alanyl-L-aspartate transport via ABC system, periplasmatic | L-alanyl-L-aspartate [periplasm] + ATP [cytosol] + H2O [cytosol] => ADP [cytosol] + L-alanyl-L-aspartate [cytosol] + H+ [cytosol] + phosphate [cytosol] | several | - | - | -
L-alanyl-L-glutamine diffusion extracellular to periplasm | L-alanyl-L-glutamine [extracellular space] <=> L-alanyl-L-glutamine [periplasm] | several | - | - | -
L-alanyl-L-glutamine transport via ABC system, periplasmatic | L-alanyl-L-glutamine [periplasm] + ATP [cytosol] + H2O [cytosol] => ADP [cytosol] + L-alanyl-L-glutamine [cytosol] + H+ [cytosol] + phosphate [cytosol] | several | - | - | -
L-alanyl-L-glutamate diffusion extracellular to periplasm | L-alanyl-L-glutamate [extracellular space] <=> L-alanyl-L-glutamate [periplasm] | several | - | - | -
L-alanyl-L-glutamate transport via ABC system, periplasmatic | L-alanyl-L-glutamate [periplasm] + ATP [cytosol] + H2O [cytosol] => ADP [cytosol] + L-alanyl-L-glutamate [cytosol] + H+ [cytosol] + phosphate [cytosol] | several | - | - | -
L-alanylglycine diffusion extracellular to periplasm | L-alanylglycine [extracellular space] <=> L-alanylglycine [periplasm] | several | - | - | -
L-alanylglycine transport via ABC system, periplasmatic | L-alanylglycine [periplasm] + ATP [cytosol] + H2O [cytosol] => ADP [cytosol] + L-alanylglycine [cytosol] + H+ [cytosol] + phosphate [cytosol] | several | - | - | -
L-alanyl-L-histidine diffusion extracellular to periplasm | L-alanyl-L-histidine [extracellular space] <=> L-alanyl-L-histidine [periplasm] | several | - | - | -
L-alanyl-L-histidine transport via ABC system, periplasmatic | L-alanyl-L-histidine [periplasm] + ATP [cytosol] + H2O [cytosol] => ADP [cytosol] + L-alanyl-L-histidine [cytosol] + H+ [cytosol] + phosphate [cytosol] | several | - | - | -
L-alanyl-L-leucine diffusion extracellular to periplasm | L-alanyl-L-leucine [extracellular space] <=> L-alanyl-L-leucine [periplasm] | several | - | - | -
L-alanyl-L-leucine transport via ABC system, periplasmatic | L-alanyl-L-leucine [periplasm] + ATP [cytosol] + H2O [cytosol] => ADP [cytosol] + L-alanyl-L-leucine [cytosol] + H+ [cytosol] + phosphate [cytosol] | several | - | - | -
L-alanyl-L-threonine diffusion extracellular to periplasm | L-alanyl-L-threonine [extracellular space] <=> L-alanyl-L-threonine [periplasm] | several | - | - | -
L-alanyl-L-threonine transport via ABC system, periplasmatic | L-alanyl-L-threonine [periplasm] + ATP [cytosol] + H2O [cytosol] => ADP [cytosol] + L-alanyl-L-threonine [cytosol] + H+ [cytosol] + phosphate [cytosol] | several | - | - | -
D-alanine diffusion extracellular to periplasm | D-alanine [extracellular space] <=> D-alanine [periplasm] | several | - | - | -
D-Alanine Transport via Proton Symport, periplasmatic | D-alanine [periplasm] + H+ [periplasm] <=> D-alanine [cytosol] + H+ [cytosol] | several | - | - | -
L-alanine diffusion extracellular to periplasm | L-alanine [extracellular space] <=> L-alanine [periplasm] | several | - | - | -
Transport of Alanine via Pat4, periplasmatic | L-alanine [periplasm] <=> L-alanine [cytosol] | several | - | - | -
L-alanine transport in via proton symport, periplasmatic | L-alanine [periplasm] + H+ [periplasm] => L-alanine [cytosol] + H+ [cytosol] | several | - | - | -
Alanine-Sodium Symporter, periplasmatic | L-alanine [periplasm] + Sodium [periplasm] => L-alanine [cytosol] + Sodium [cytosol] | several | - | - | -
Allantoin diffusion extracellular to periplasm | Allantoin [extracellular space] <=> Allantoin [periplasm] | several | - | - | -
Allatoin transport in via proton symport, periplasmatic | Allantoin [periplasm] + H+ [periplasm] <=> Allantoin [cytosol] + H+ [cytosol] | several | - | - | -
7-Amino Nitrozepam diffusion extracellular to periplasm | 7-Amino Nitrozepam [extracellular space] <=> 7-Amino Nitrozepam [periplasm] | several | - | - | -
7-Amino Nitrozepam transport, reversible, hypothetical reaction, periplasmatic | 7-Amino Nitrozepam [periplasm] <=> 7-Amino Nitrozepam [cytosol] | several | - | - | -
Arbutin diffusion extracellular to periplasm | Arbutin [extracellular space] <=> Arbutin [periplasm] | several | - | - | -
arbutin transport via PEP:Pyr PTS, periplasmatic | Arbutin [periplasm] + Phosphoenolpyruvate [cytosol] => Arbutin 6-phosphate [cytosol] + Pyruvate [cytosol] | several | - | - | -
L-arginine diffusion extracellular to periplasm | L-arginine [extracellular space] <=> L-arginine [periplasm] | several | - | - | -
L arginine transport in via proton symport, periplasmatic | L-arginine [periplasm] + H+ [periplasm] => L-arginine [cytosol] + H+ [cytosol] | several | - | - | -
Y+Lat2 Utilized Transport, periplasmatic | L-arginine [periplasm] + Ornithine [cytosol] <=> L-arginine [cytosol] + Ornithine [periplasm] | several | - | - | -
ornithine transport via ABC system, periplasmatic | ATP [cytosol] + H2O [cytosol] + Ornithine [periplasm] => ADP [cytosol] + H+ [cytosol] + Ornithine [cytosol] + phosphate [cytosol] | several | 3.6.3.21 | - | -
Ornithine diffusion extracellular to periplasm | Ornithine [extracellular space] <=> Ornithine [periplasm] | several | - | - | -
L-aspartate diffusion extracellular to periplasm | L-aspartate [extracellular space] <=> L-aspartate [periplasm] | several | - | - | -
L-aspartate transport via ABC system, periplasmatic | L-aspartate [periplasm] + ATP [cytosol] + H2O [cytosol] => ADP [cytosol] + L-aspartate [cytosol] + H+ [cytosol] + phosphate [cytosol] | several | 3.6.3.21 | - | -
L-aspartate reversible transport via proton symport, periplasmatic | L-aspartate [periplasm] + H+ [periplasm] <=> L-aspartate [cytosol] + H+ [cytosol] | several | - | - | -
Aspartate transport via proton symport (2 H) irreversible, periplasmatic | L-aspartate [periplasm] + 2 H+ [periplasm] => L-aspartate [cytosol] + 2 H+ [cytosol] | several | - | - | -
(R)-3-hydroxybutyrate diffusion extracellular to periplasm | (R)-3-hydroxybutyrate [extracellular space] <=> (R)-3-hydroxybutyrate [periplasm] | several | - | - | -
Transport of (R)-3-hydroxybutanoate [extraorganism-cytosol](passive), periplasmatic | (R)-3-hydroxybutyrate [periplasm] <=> (R)-3-hydroxybutyrate [cytosol] | several | - | - | -
butanesulfonate diffusion extracellular to periplasm | butanesulfonate [extracellular space] <=> butanesulfonate [periplasm] | several | - | - | -
butanesulfonate transport via ABC system, periplasmatic | ATP [cytosol] + butanesulfonate [periplasm] + H2O [cytosol] => ADP [cytosol] + butanesulfonate [cytosol] + H+ [cytosol] + phosphate [cytosol] | several | - | - | -
butyrate diffusion extracellular to periplasm | Butyrate [extracellular space] <=> Butyrate [periplasm] | several | - | - | -
Butyrate Transport via Proton Symport, Reversible, periplasmatic | Butyrate [periplasm] + H+ [periplasm] <=> Butyrate [cytosol] + H+ [cytosol] | several | - | - | -
calcium(2+) diffusion extracellular to periplasm | calcium(2+) [extracellular space] <=> calcium(2+) [periplasm] | several | 3.6.3.8 | - | -
Calcium transport via proton antiport, irreversible, periplasmatic | calcium(2+) [periplasm] + H+ [cytosol] => calcium(2+) [cytosol] + H+ [periplasm] | several | - | - | -
Cob(I)alamin diffusion extracellular to periplasm | Cob(I)alamin [extracellular space] <=> Cob(I)alamin [periplasm] | several | - | - | -
Cob(1)alamin transport via ABC system, periplasmatic | ATP [cytosol] + Cob(I)alamin [periplasm] + H2O [cytosol] => ADP [cytosol] + Cob(I)alamin [cytosol] + H+ [cytosol] + phosphate [cytosol] | several | 3.6.3.33 | - | -
Cob(II)alamin diffusion extracellular to periplasm | Cob(II)alamin [extracellular space] <=> Cob(II)alamin [periplasm] | several | - | - | -
Cob(II)alamin transport via ABC system, periplasmatic | ATP [cytosol] + Cob(II)alamin [periplasm] + H2O [cytosol] => ADP [cytosol] + Cob(II)alamin [cytosol] + H+ [cytosol] + phosphate [cytosol] | several | - | - | -
cadmium transport out via ABC system, periplasmatic | ATP [cytosol] + Cadmium [cytosol] + H2O [cytosol] => ADP [cytosol] + Cadmium [periplasm] + H+ [cytosol] + phosphate [cytosol] | several | - | - | -
cadmium transport out via antiport, reversible, periplasmatic | Cadmium [cytosol] + H+ [periplasm] + potassium [periplasm] <=> Cadmium [periplasm] + H+ [cytosol] + potassium [cytosol] | several | - | - | -
Cadmium diffusion extracellular to periplasm | Cadmium [extracellular space] <=> Cadmium [periplasm] | several | - | - | -
potassium transport via uniport reversible (facilitated diffusion), periplasmatic | potassium [periplasm] <=> potassium [cytosol] | several | - | - | -
potassium proton antiporter irreversible, periplasmatic | H+ [periplasm] + potassium [cytosol] => H+ [cytosol] + potassium [periplasm] | several | - | - | -
potassium diffusion extracellular to periplasm | potassium [extracellular space] <=> potassium [periplasm] | several | - | - | -
ZN2t4, periplasmatic | H+ [periplasm] + potassium [periplasm] + Zinc [cytosol] <=> H+ [cytosol] + potassium [cytosol] + Zinc [periplasm] | several | - | - | -
Zinc diffusion extracellular to periplasm | Zinc [extracellular space] <=> Zinc [periplasm] | several | - | - | -
zinc transport via ABC system, periplasmatic | ATP [cytosol] + H2O [cytosol] + Zinc [periplasm] => ADP [cytosol] + H+ [cytosol] + phosphate [cytosol] + Zinc [cytosol] | several | 3.6.3.5 | - | -
L-cysteinylglycine diffusion extracellular to periplasm | L-cysteinylglycine [extracellular space] <=> L-cysteinylglycine [periplasm] | several | - | - | -
L-cysteinylglycine transport via ABC system, periplasmatic | ATP [cytosol] + L-cysteinylglycine [periplasm] + H2O [cytosol] => ADP [cytosol] + L-cysteinylglycine [cytosol] + H+ [cytosol] + phosphate [cytosol] | several | - | - | -
Chloramphenicol diffusion extracellular to periplasm | Chloramphenicol [extracellular space] <=> Chloramphenicol [periplasm] | several | - | - | -
Chloramphenicol transport, reversible, hypothetical reaction, periplasmatic | Chloramphenicol [periplasm] <=> Chloramphenicol [cytosol] | several | - | - | -
Choline diffusion extracellular to periplasm | Choline [extracellular space] <=> Choline [periplasm] | several | - | - | -
choline transport via proton symport, reversible, periplasmatic | Choline [periplasm] + H+ [periplasm] <=> Choline [cytosol] + H+ [cytosol] | several | - | - | -
Chloride diffusion extracellular to periplasm | Chloride [extracellular space] <=> Chloride [periplasm] | several | - | - | -
Major Facilitator(MFS) TCDB:2.A.1.14.6, periplasmatic | Chloride [periplasm] <=> Chloride [cytosol] | several | - | - | -
carbon dioxide diffusion extracellular to periplasm | CO2 [extracellular space] <=> CO2 [periplasm] | several | - | - | -
CO2 Transporter via Diffusion, periplasmatic | CO2 [periplasm] <=> CO2 [cytosol] | several | - | - | -
Co2+ diffusion extracellular to periplasm | Co2+ [extracellular space] <=> Co2+ [periplasm] | several | - | - | -
cobalt transport in/out via permease (no H+), periplasmatic | Co2+ [cytosol] <=> Co2+ [periplasm] | several | - | - | -
cytosine diffusion extracellular to periplasm | cytosine [extracellular space] <=> cytosine [periplasm] | several | - | - | -
cytosine transport in via proton symport, periplasmatic | cytosine [periplasm] + H+ [periplasm] => cytosine [cytosol] + H+ [cytosol] | several | - | - | -
Cu2+ diffusion extracellular to periplasm | Cu2+ [extracellular space] <=> Cu2+ [periplasm] | several | - | - | -
Copper transport via ABC system, periplasmatic | ATP [cytosol] + Cu2+ [periplasm] + H2O [cytosol] => ADP [cytosol] + Cu2+ [cytosol] + H+ [cytosol] + phosphate [cytosol] | several | - | - | -
Copper export via ATPase, periplasmatic | ATP [cytosol] + Cu2+ [cytosol] + H2O [cytosol] => ADP [cytosol] + Cu2+ [periplasm] + H+ [cytosol] + phosphate [cytosol] | several | - | - | -
Cyanate diffusion extracellular to periplasm | Cyanate [extracellular space] <=> Cyanate [periplasm] | several | - | - | -
Cyanate transport via proton symport, periplasmatic | Cyanate [periplasm] + H+ [periplasm] => Cyanate [cytosol] + H+ [cytosol] | several | - | - | -
Clonazepam diffusion extracellular to periplasm | Clonazepam [extracellular space] <=> Clonazepam [periplasm] | several | - | - | -
Clonazepam transport, reversible, hypothetical reaction, periplasmatic | Clonazepam [periplasm] <=> Clonazepam [cytosol] | several | - | - | -
ethanesulfonate diffusion extracellular to periplasm | ethanesulfonate [extracellular space] <=> ethanesulfonate [periplasm] | several | - | - | -
ethanesulfonate transport via ABC system, periplasmatic | ATP [cytosol] + ethanesulfonate [periplasm] + H2O [cytosol] => ADP [cytosol] + ethanesulfonate [cytosol] + H+ [cytosol] + phosphate [cytosol] | several | - | - | -
ethanol diffusion extracellular to periplasm | Ethanol [extracellular space] <=> Ethanol [periplasm] | several | - | - | -
ethanol reversible transport via proton symport, periplasmatic | Ethanol [periplasm] + H+ [periplasm] <=> Ethanol [cytosol] + H+ [cytosol] | several | - | - | -
Fe2+ diffusion extracellular to periplasm | Fe2+ [extracellular space] <=> Fe2+ [periplasm] | several | - | - | -
iron (II) transport via ABC system, periplasmatic | ATP [cytosol] + Fe2+ [periplasm] + H2O [cytosol] => ADP [cytosol] + Fe2+ [cytosol] + H+ [cytosol] + phosphate [cytosol] | several | - | - | -
Fe3+ diffusion extracellular to periplasm | Fe3+ [extracellular space] <=> Fe3+ [periplasm] | several | - | - | -
iron (III) transport via ABC system, periplasmatic | ATP [cytosol] + Fe3+ [periplasm] + H2O [cytosol] => ADP [cytosol] + Fe3+ [cytosol] + H+ [cytosol] + phosphate [cytosol] | several | 3.6.3.30 | - | -
Ferrichrome diffusion extracellular to periplasm | Ferrichrome [extracellular space] <=> Ferrichrome [periplasm] | several | - | - | -
Ferrichrome transport via ABC module, periplasmatic | ATP [cytosol] + Ferrichrome [periplasm] + H2O [cytosol] => ADP [cytosol] + Ferrichrome [cytosol] + H+ [cytosol] + phosphate [cytosol] | several | 3.6.3.34 | - | -
D-Fructose diffusion extracellular to periplasm | D-Fructose [extracellular space] <=> D-Fructose [periplasm] | several | - | - | -
D-fructose transport via PEP:Pyr PTS, periplasmatic | D-Fructose [periplasm] + Phosphoenolpyruvate [cytosol] => D-Fructose 1-phosphate [cytosol] + Pyruvate [cytosol] | several | - | - | -
Fumarate diffusion extracellular to periplasm | Fumarate [extracellular space] <=> Fumarate [periplasm] | several | - | - | -
Fumarate transport via proton symport (2 H), periplasmatic | Fumarate [periplasm] + 2 H+ [periplasm] => Fumarate [cytosol] + 2 H+ [cytosol] | several | - | - | -
Fumarate transport via diffusion, periplasmatic | Fumarate [cytosol] <=> Fumarate [periplasm] | several | - | - | -
D-Galactonate diffusion extracellular to periplasm | D-Galactonate [extracellular space] <=> D-Galactonate [periplasm] | several | - | - | -
D-galactonate transport via proton symport, reversible, periplasmatic | D-Galactonate [periplasm] + H+ [periplasm] <=> D-Galactonate [cytosol] + H+ [cytosol] | several | - | - | -
galactitol diffusion extracellular to periplasm | galactitol [extracellular space] <=> galactitol [periplasm] | several | - | - | -
Galactitol transport via PEP:Pyr PTS, periplasmatic | galactitol [periplasm] + Phosphoenolpyruvate [cytosol] => Galactitol 1-phosphate [cytosol] + Pyruvate [cytosol] | several | - | - | -
D-Glucosamine diffusion extracellular to periplasm | D-Glucosamine [extracellular space] <=> D-Glucosamine [periplasm] | several | - | - | -
D-glucosamine transport via PEP:Pyr PTS, periplasmatic | D-Glucosamine [periplasm] + Phosphoenolpyruvate [cytosol] => D-Glucosamine 6-phosphate [cytosol] + Pyruvate [cytosol] | several | - | - | -
glycolaldehyde diffusion extracellular to periplasm | glycolaldehyde [extracellular space] <=> glycolaldehyde [periplasm] | several | - | - | -
Glycoaldehydye reversible transport, periplasmatic | glycolaldehyde [periplasm] <=> glycolaldehyde [cytosol] | several | - | - | -
D-gluconate diffusion extracellular to periplasm | D-gluconate [extracellular space] <=> D-gluconate [periplasm] | several | - | - | -
D-glucose diffusion extracellular to periplasm | D-glucose [extracellular space] <=> D-glucose [periplasm] | several | - | - | -
D-glucose transport via PEP:Pyr PTS, periplasmatic | D-glucose [periplasm] + Phosphoenolpyruvate [cytosol] => D-Glucose 6-phosphate [cytosol] + Pyruvate [cytosol] | several | - | - | -
L-glutamate diffusion extracellular to periplasm | L-glutamate [extracellular space] <=> L-glutamate [periplasm] | several | - | - | -
L-glutamate transport via ABC system, periplasmatic | ATP [cytosol] + L-glutamate [periplasm] + H2O [cytosol] => ADP [cytosol] + L-glutamate [cytosol] + H+ [cytosol] + phosphate [cytosol] | several | 3.6.3.21 | - | -
L-glutamate transport via proton symport, reversible, periplasmatic | L-glutamate [periplasm] + H+ [periplasm] <=> L-glutamate [cytosol] + H+ [cytosol] | several | - | - | -
Na+/glutamate symport (reversible), periplasmatic | L-glutamate [periplasm] + Sodium [periplasm] <=> L-glutamate [cytosol] + Sodium [cytosol] | several | - | - | -
Glycyl-L-asparagine diffusion extracellular to periplasm | Glycyl-L-asparagine [extracellular space] <=> Glycyl-L-asparagine [periplasm] | several | - | - | -
Glycyl-L-asparagine transport via ABC system, periplasmatic | ATP [cytosol] + Glycyl-L-asparagine [periplasm] + H2O [cytosol] => ADP [cytosol] + Glycyl-L-asparagine [cytosol] + H+ [cytosol] + phosphate [cytosol] | several | - | - | -
Glycyl-L-aspartate diffusion extracellular to periplasm | Glycyl-L-aspartate [extracellular space] <=> Glycyl-L-aspartate [periplasm] | several | - | - | -
Glycyl-L-aspartate transport via ABC system, periplasmatic | ATP [cytosol] + Glycyl-L-aspartate [periplasm] + H2O [cytosol] => ADP [cytosol] + Glycyl-L-aspartate [cytosol] + H+ [cytosol] + phosphate [cytosol] | several | - | - | -
glycine betaine diffusion extracellular to periplasm | glycine betaine [extracellular space] <=> glycine betaine [periplasm] | several | - | - | -
Glycine betaine transport via ABC system, periplasmatic | ATP [cytosol] + glycine betaine [periplasm] + H2O [cytosol] => ADP [cytosol] + glycine betaine [cytosol] + H+ [cytosol] + phosphate [cytosol] | several | - | - | -
Glycine betaine transport via proton symport, reversible, periplasmatic | glycine betaine [periplasm] + H+ [periplasm] <=> glycine betaine [cytosol] + H+ [cytosol] | several | - | - | -
Gly-Cys diffusion extracellular to periplasm | Gly-Cys [extracellular space] <=> Gly-Cys [periplasm] | several | - | - | -
Gly-Cys ABC transporter, periplasmatic | ATP [cytosol] + Gly-Cys [periplasm] + H2O [cytosol] => ADP [cytosol] + Gly-Cys [cytosol] + H+ [cytosol] + phosphate [cytosol] | several | - | - | -
Glycyl-L-glutamine diffusion extracellular to periplasm | Glycyl-L-glutamine [extracellular space] <=> Glycyl-L-glutamine [periplasm] | several | - | - | -
Glycyl-L-glutamine transport via ABC system, periplasmatic | ATP [cytosol] + Glycyl-L-glutamine [periplasm] + H2O [cytosol] => ADP [cytosol] + Glycyl-L-glutamine [cytosol] + H+ [cytosol] + phosphate [cytosol] | several | - | - | -
Glycyl-L-glutamate diffusion extracellular to periplasm | Glycyl-L-glutamate [extracellular space] <=> Glycyl-L-glutamate [periplasm] | several | - | - | -
Glycyl-L-glutamate transport via ABC system, periplasmatic | ATP [cytosol] + Glycyl-L-glutamate [periplasm] + H2O [cytosol] => ADP [cytosol] + Glycyl-L-glutamate [cytosol] + H+ [cytosol] + phosphate [cytosol] | several | - | - | -
Glycylleucine diffusion extracellular to periplasm | Glycylleucine [extracellular space] <=> Glycylleucine [periplasm] | several | - | - | -
Transport of Glycylleucine by the Apical Pept1 Amino Acid Transporters, periplasmatic | Glycylleucine [periplasm] + H+ [periplasm] => Glycylleucine [cytosol] + H+ [cytosol] | several | - | - | -
Glycyl-L-methionine diffusion extracellular to periplasm | Glycyl-L-methionine [extracellular space] <=> Glycyl-L-methionine [periplasm] | several | - | - | -
Glycyl-L-methionine transport via ABC system, periplasmatic | ATP [cytosol] + Glycyl-L-methionine [periplasm] + H2O [cytosol] => ADP [cytosol] + Glycyl-L-methionine [cytosol] + H+ [cytosol] + phosphate [cytosol] | several | - | - | -
Glycylphenylalanine diffusion extracellular to periplasm | Glycylphenylalanine [extracellular space] <=> Glycylphenylalanine [periplasm] | several | - | - | -
Glycyl-L-phenylalanine transport via ABC system, periplasmatic | ATP [cytosol] + Glycylphenylalanine [periplasm] + H2O [cytosol] => ADP [cytosol] + Glycylphenylalanine [cytosol] + H+ [cytosol] + phosphate [cytosol] | several | - | - | -
Glycylproline diffusion extracellular to periplasm | Glycylproline [extracellular space] <=> Glycylproline [periplasm] | several | - | - | -
Glycyl-L-proline transport via ABC system, periplasmatic | ATP [cytosol] + Glycylproline [periplasm] + H2O [cytosol] => ADP [cytosol] + Glycylproline [cytosol] + H+ [cytosol] + phosphate [cytosol] | several | - | - | -
Glycyl-L-tyrosine diffusion extracellular to periplasm | Glycyl-L-tyrosine [extracellular space] <=> Glycyl-L-tyrosine [periplasm] | several | - | - | -